Methionine Metabolism in Lacticaseibacillus casei
Subsystem of Lactobacillus casei (jmcamza/biotech-strains-gems), a genome-scale metabolic model of Lacticaseibacillus casei. It holds 22 reactions and 12 genes.
The model file names no subsystems; reactions are grouped by the subsystem or pathway that their identifiers have in BiGG, VMH, KEGG or MetaCyc, so a group may be only a fragment of its pathway.

reaction | equation | compartment | EC | gene rule | PMID
HSERTA: Homoserine O trans acetylase | Acetyl-CoA + L-Homoserine ⇌ Coenzyme A + O Acetyl L homoserine | cytosol | 2.3.1.31 | WP_087911581.1 | -
AHSERL2: O acetylhomoserine  thiol  lyase | Hydrogen sulfide + O Acetyl L homoserine → Acetate + H+ + L-Homocysteine | cytosol | 2.5.1.49 | WP_087913041.1 | -
METS: Methionine synthase | 5-Methyltetrahydrofolate + L-Homocysteine → H+ + L-Methionine + 5,6,7,8-Tetrahydrofolate | cytosol | 2.1.1.13 | WP_087911599.1 | -
METAT: Methionine adenosyltransferase | ATP + H2O + L-Methionine → S-Adenosyl-L-methionine + Phosphate + Diphosphate | cytosol | 2.5.1.6 | WP_010489553.1 | -
CYTOM: Cytosine 5 methyltransferase | S-Adenosyl-L-methionine + Cytosine ⇌ S-Adenosyl-L-homocysteine + H+ + 5-Methylcytosine | cytosol | 2.1.1.37 | - | -
AHCYSNS: S-adenosylhomocysteine nucleosidase | S-Adenosyl-L-homocysteine + H2O → Adenine + S-Ribosyl-L-homocysteine | cytosol | 3.2.2.9 | WP_087912066.1 | -
RHCCE: S-ribosylhomocysteine cleavage enzyme | S-Ribosyl-L-homocysteine → 4,5-dihydroxy-2,3-pentanedione + L-Homocysteine | cytosol | 4.4.1.21 | WP_010493679.1 | -
DHPTDCs2: 4,5-dihydroxy-2,3-pentanedione cyclization (spontaneous) | 4,5-dihydroxy-2,3-pentanedione → (2R,4S)-2-methyl-2,4-dihydroxydihydrofuran-3-one | cytosol | - | none (spontaneous) | -
MTHTHFSs: (2R,4S)-2-methyl-2,3,3,4-tetrahydroxytetrahydrofuran synthesis (spontaneous) | H2O + (2R,4S)-2-methyl-2,4-dihydroxydihydrofuran-3-one → (2R,4S)-2-methyl-2,3,3,4-tetrahydroxytetrahydrofuran | cytosol | - | none (spontaneous) | -
METS_1: METS | 5-Methyltetrahydrofolate + L-Homocysteine → L-Methionine + 5,6,7,8-Tetrahydrofolate | cytosol | 2.1.1.13 | WP_087911599.1 | -
METGL: Methionine g lyase | H2O + L-Methionine → 2-Oxobutanoate + Ammonium + Methanethiol | cytosol | 4.4.1.11 | WP_087912264.1 | -
METOX1s: Methionine oxidation (spontaneous) | Hydrogen peroxide + L-Methionine → H2O + L-Methionine Sulfoxide | cytosol | - | none (spontaneous) | -
METSOXR1: L-methionine-S-oxide reductase | L-Methionine Sulfoxide + Reduced thioredoxin → H2O + L-Methionine + Oxidized thioredoxin | cytosol | 1.8.4.14 | WP_087912203.1 | -
METOX2s: Methionine oxidation 2 (spontaneous) | Hydrogen peroxide + L-Methionine → H2O + L-methionine-R-sulfoxide | cytosol | - | none (spontaneous) | -
METSOXR2: L-methionine-R-sulfoxide reductase | L-methionine-R-sulfoxide + Reduced thioredoxin → H2O + L-Methionine + Oxidized thioredoxin | cytosol | 1.8.4.14 | WP_087912203.1 | -
METB1: Metb1 | L-Cysteine + O Acetyl L homoserine → Acetate + L-Cystathionine + H+ | cytosol | 2.5.1.48 | WP_087913041.1 | -
CYSTGL: Cystathionine g lyase | L-Cystathionine + H2O → 2-Oxobutanoate + L-Cysteine + Ammonium | cytosol | 4.4.1.1 | WP_087911584.1 | -
SHSL1: O-succinylhomoserine lyase (L-cysteine) | L-Cysteine + O-Succinyl-L-homoserine → L-Cystathionine + H+ + Succinate | cytosol | 2.5.1.48 | WP_087913041.1 | -
CYSTL: Cystathionine b-lyase | L-Cystathionine + H2O → L-Homocysteine + Ammonium + Pyruvate | cytosol | 4.4.1.8 | WP_087911264.1 or WP_087911489.1 or WP_087911584.1 or WP_087911815.1 | -
HSST: Homoserine O-succinyltransferase | L-Homoserine + Succinyl-CoA → Coenzyme A + O-Succinyl-L-homoserine | cytosol | 2.3.1.46 | WP_087911581.1 | -
SHSL2r: O-succinylhomoserine lyase (H2S) | Hydrogen sulfide + O-Succinyl-L-homoserine → H+ + L-Homocysteine + Succinate | cytosol | 2.5.1.48 | WP_087913041.1 | -
SHSL4r: O succinylhomoserine lyase  elimination   reversible | H2O + O-Succinyl-L-homoserine → 2-Oxobutanoate + H+ + Ammonium + Succinate | cytosol | 4.2.99.9 | WP_087911264.1 or WP_087913041.1 | -

Genes: WP_087912066.1, WP_087913041.1, WP_087911584.1, WP_087911264.1, WP_087911489.1, WP_087911815.1, WP_087911581.1, WP_010489553.1, WP_087912264.1, WP_087911599.1, WP_087912203.1, WP_010493679.1